Pathway: Biosynthesis of nucleotide sugars - Halomonas sp. R57-5
KEGG pathway ham01250
Organism: Halomonas sp. R57-5 (Prokaryotes > Bacteria > other Gammaproteobacteria > Halomonas)
The steps and any description are KEGG's general ones. This genome's genes are matched to them by orthology.
Class: Pathway map

UDP-MurNAc biosynthesis, Fru-6P => UDP-MurNAc (module M00995, complete in this genome):
Step 1: D-Fructose 6-phosphate => D-Glucosamine 6-phosphate. L-Glutamine + D-Fructose 6-phosphate <=> L-Glutamate + D-Glucosamine 6-phosphate (R00768, EC 2.6.1.16). Catalysed by glutamine---fructose-6-phosphate transaminase (isomerizing): HALO3381, HALO4571.
Step 2: D-Glucosamine 6-phosphate => alpha-D-Glucosamine 1-phosphate. alpha-D-Glucosamine 1-phosphate <=> D-Glucosamine 6-phosphate (R02060, EC 5.4.2.10). Catalysed by phosphoglucosamine mutase: HALO4207.
Step 3: alpha-D-Glucosamine 1-phosphate => N-Acetyl-alpha-D-glucosamine 1-phosphate. Acetyl-CoA + alpha-D-Glucosamine 1-phosphate <=> CoA + N-Acetyl-alpha-D-glucosamine 1-phosphate (R05332, EC 2.3.1.157). Catalysed by bifunctional UDP-N-acetylglucosamine pyrophosphorylase / glucosamine-1-phosphate N-acetyltransferase: HALO4570.
Step 4: N-Acetyl-alpha-D-glucosamine 1-phosphate => UDP-N-acetyl-alpha-D-glucosamine. UTP + N-Acetyl-alpha-D-glucosamine 1-phosphate <=> Diphosphate + UDP-N-acetyl-alpha-D-glucosamine (R00416, EC 2.7.7.23). Catalysed by bifunctional UDP-N-acetylglucosamine pyrophosphorylase / glucosamine-1-phosphate N-acetyltransferase: HALO4570.
Step 5: UDP-N-acetyl-alpha-D-glucosamine => UDP-N-acetyl-3-(1-carboxyvinyl)-D-glucosamine. Phosphoenolpyruvate + UDP-N-acetyl-alpha-D-glucosamine <=> UDP-N-acetyl-3-(1-carboxyvinyl)-D-glucosamine + Orthophosphate (R00660, EC 2.5.1.7). Catalysed by UDP-N-acetylglucosamine 1-carboxyvinyltransferase: HALO2952.
Step 6: UDP-N-acetyl-3-(1-carboxyvinyl)-D-glucosamine => UDP-N-acetylmuramate. UDP-N-acetylmuramate + NAD+ <=> UDP-N-acetyl-3-(1-carboxyvinyl)-D-glucosamine + NADH + H+ (R03191, EC 1.3.1.98). Catalysed by UDP-N-acetylmuramate dehydrogenase: HALO2903. Alternatively: UDP-N-acetylmuramate + NADP+ <=> UDP-N-acetyl-3-(1-carboxyvinyl)-D-glucosamine + NADPH + H+ (R03192, EC 1.3.1.98). Catalysed by UDP-N-acetylmuramate dehydrogenase: HALO2903.

ADP-LDmanHep biosynthesis, sedoheptulose-7P => ADP-LDmanHep (module M00064, complete in this genome):
Step 1: Sedoheptulose 7-phosphate <=> D-glycero-beta-D-manno-Heptose 7-phosphate (R05645, EC 5.3.1.28). Catalysed by D-sedoheptulose 7-phosphate isomerase: HALO2937.
Step 2: D-glycero-beta-D-manno-Heptose 7-phosphate => D-glycero-beta-D-manno-Heptose 1,7-bisphosphate. ATP + D-glycero-beta-D-manno-Heptose 7-phosphate <=> ADP + D-glycero-beta-D-manno-Heptose 1,7-bisphosphate (R05646, EC 2.7.1.167). Catalysed by D-beta-D-heptose 7-phosphate kinase / D-beta-D-heptose 1-phosphate adenosyltransferase: HALO4509.
Step 3: D-glycero-beta-D-manno-Heptose 1,7-bisphosphate => D-glycero-beta-D-manno-Heptose 1-phosphate. D-glycero-beta-D-manno-Heptose 1,7-bisphosphate + H2O <=> D-glycero-beta-D-manno-Heptose 1-phosphate + Orthophosphate (R05647, EC 3.1.3.82). Catalysed by D-glycero-D-manno-heptose 1,7-bisphosphate phosphatase: HALO4523.
Step 4: D-glycero-beta-D-manno-Heptose 1-phosphate => ADP-D-glycero-beta-D-manno-heptose. ATP + D-glycero-beta-D-manno-Heptose 1-phosphate <=> Diphosphate + ADP-D-glycero-beta-D-manno-heptose (R05644, EC 2.7.7.70). Catalysed by D-beta-D-heptose 7-phosphate kinase / D-beta-D-heptose 1-phosphate adenosyltransferase: HALO4509.
Step 5: ADP-D-glycero-beta-D-manno-heptose <=> ADP-L-glycero-beta-D-manno-heptose (R05176, EC 5.1.3.20). Catalysed by ADP-L-glycero-D-manno-heptose 6-epimerase: HALO4520.

CMP-KDO biosynthesis, ribulose-5P => CMP-KDO (module M00063, complete in this genome):
Step 1: D-Ribulose 5-phosphate => D-Arabinose 5-phosphate. D-Arabinose 5-phosphate <=> D-Ribulose 5-phosphate (R01530, EC 5.3.1.13). Catalysed by arabinose-5-phosphate isomerase: HALO2959.
Step 2: D-Arabinose 5-phosphate => 3-Deoxy-D-manno-octulosonate 8-phosphate. 3-Deoxy-D-manno-octulosonate 8-phosphate + Orthophosphate <=> Phosphoenolpyruvate + D-Arabinose 5-phosphate + H2O (R03254, EC 2.5.1.55). Catalysed by 2-dehydro-3-deoxyphosphooctonate aldolase (KDO 8-P synthase): HALO3841.
Step 3: 3-Deoxy-D-manno-octulosonate 8-phosphate => 3-Deoxy-D-manno-octulosonate. 3-Deoxy-D-manno-octulosonate 8-phosphate + H2O <=> 3-Deoxy-D-manno-octulosonate + Orthophosphate (R03350, EC 3.1.3.45). Catalysed by 3-deoxy-D-manno-octulosonate 8-phosphate phosphatase (KDO 8-P phosphatase): HALO2960.
Step 4: 3-Deoxy-D-manno-octulosonate => CMP-3-deoxy-D-manno-octulosonate. CTP + 3-Deoxy-D-manno-octulosonate <=> Diphosphate + CMP-3-deoxy-D-manno-octulosonate (R03351, EC 2.7.7.38). Catalysed by 3-deoxy-manno-octulosonate cytidylyltransferase (CMP-KDO synthetase): HALO2905.

dTDP-L-Rha biosynthesis, Glc-1P => dTDP-L-Rha (module M00793, complete in this genome):
Step 1: D-Glucose 1-phosphate => dTDP-glucose. dTTP + D-Glucose 1-phosphate <=> Diphosphate + dTDP-glucose (R02328, EC 2.7.7.24). Catalysed by glucose-1-phosphate thymidylyltransferase: HALO3205.
Step 2: dTDP-glucose => dTDP-4-oxo-6-deoxy-D-glucose. dTDP-glucose <=> dTDP-4-oxo-6-deoxy-D-glucose + H2O (R06513, EC 4.2.1.46). Catalysed by dTDP-glucose 4,6-dehydratase: HALO3208.
Step 3: dTDP-4-oxo-6-deoxy-D-glucose <=> dTDP-4-dehydro-beta-L-rhamnose (R06514, EC 5.1.3.13). Catalysed by dTDP-4-dehydrorhamnose 3,5-epimerase: HALO3204, HALO3385.
Step 4: dTDP-4-dehydro-beta-L-rhamnose => dTDP-L-rhamnose. dTDP-L-rhamnose + NADP+ <=> dTDP-4-dehydro-beta-L-rhamnose + NADPH + H+ (R02777, EC 1.1.1.133). Catalysed by dTDP-4-dehydrorhamnose reductase: HALO3206, HALO4421.

UDP-MurNAc biosynthesis, anhMurNAc => UDP-MurNAc (module M00996, complete in this genome):
Step 1: 1,6-Anhydro-N-acetyl-beta-muramate => N-Acetylmuramic acid 6-phosphate. ATP + 1,6-Anhydro-N-acetyl-beta-muramate + H2O <=> ADP + N-Acetylmuramic acid 6-phosphate (R12755, EC 2.7.1.170). Catalysed by anhydro-N-acetylmuramic acid kinase: HALO4176.
Step 2: N-Acetylmuramic acid 6-phosphate => N-Acetylmuramate. N-Acetylmuramic acid 6-phosphate + H2O <=> N-Acetylmuramate + Orthophosphate (R11785, EC 3.1.3.105). Catalysed by N-acetyl-D-muramate 6-phosphate phosphatase: HALO2504.
Step 3: N-Acetylmuramate => N-Acetylmuramic acid alpha-1-phosphate. N-Acetylmuramate + ATP <=> N-Acetylmuramic acid alpha-1-phosphate + ADP (R11024, EC 2.7.1.221). Catalysed by N-acetylmuramate 1-kinase: HALO1278.
Step 4: N-Acetylmuramic acid alpha-1-phosphate => UDP-N-acetylmuramate. N-Acetylmuramic acid alpha-1-phosphate + UTP <=> UDP-N-acetylmuramate + Diphosphate (R11025, EC 2.7.7.99). Catalysed by N-acetyl-alpha-D-muramate 1-phosphate uridylyltransferase: HALO1277.

UDP-Glc biosynthesis, Glc => UDP-Glc (module M00549, complete in this genome):
Step 1: alpha-D-Glucose => alpha-D-Glucose 6-phosphate. ATP + alpha-D-Glucose <=> ADP + alpha-D-Glucose 6-phosphate (R01786, EC 2.7.1.2). Catalysed by glucokinase: HALO2029.
Step 2: alpha-D-Glucose 6-phosphate => D-Glucose 1-phosphate. D-Glucose 1-phosphate <=> alpha-D-Glucose 6-phosphate (R00959, EC 5.4.2.2). Catalysed by phosphoglucomutase: HALO3182, HALO3188; phosphomannomutase / phosphoglucomutase: HALO4085.
Step 3: D-Glucose 1-phosphate => UDP-glucose. UTP + D-Glucose 1-phosphate <=> Diphosphate + UDP-glucose (R00289, EC 2.7.7.9). Catalysed by UTP--glucose-1-phosphate uridylyltransferase: HALO2502, HALO3186.

UDP-GlcA/GalA biosynthesis, UDP-Glc => UDP-GlcA => UDP-GalA (module M00999, complete in this genome):
Step 1: UDP-glucose => UDP-glucuronate. UDP-glucose + H2O + 2 NAD+ <=> UDP-glucuronate + 2 NADH + 2 H+ (R00286, EC 1.1.1.22). Catalysed by UDPglucose 6-dehydrogenase: HALO0890, HALO2501, HALO2666, HALO3184.
Step 2: UDP-glucuronate <=> UDP-D-galacturonate (R01385, EC 5.1.3.6). Catalysed by UDP-glucuronate 4-epimerase: HALO2667.

UDP-Galf biosynthesis, UDP-Glc => UDP-Galf (module M01004, complete in this genome):
Step 1: UDP-glucose <=> UDP-alpha-D-galactose (R00291, EC 5.1.3.2). Catalysed by UDP-glucose 4-epimerase: HALO3191.
Step 2: UDP-alpha-D-galactose <=> UDP-alpha-D-galactofuranose (R00505, EC 5.4.99.9). Catalysed by UDP-galactopyranose mutase: HALO3195.

CMP-Pse5Ac7Ac biosynthesis, UDP-GlcNAc => CMP-Pse5Ac7Ac (module M01007, partly present):
Step 1: UDP-N-acetyl-alpha-D-glucosamine => UDP-2-acetamido-2,6-dideoxy-beta-L-arabino-hexos-4-ulose. UDP-N-acetyl-alpha-D-glucosamine <=> UDP-2-acetamido-2,6-dideoxy-beta-L-arabino-hexos-4-ulose + H2O (R09697, EC 4.2.1.115). Catalysed by UDP-N-acetylglucosamine 4,6-dehydratase: HALO0897.
Step 2: UDP-2-acetamido-2,6-dideoxy-beta-L-arabino-hexos-4-ulose => UDP-4-amino-4,6-dideoxy-N-acetyl-beta-L-altrosamine. Reaction R09825. No gene is listed for this step.
Step 3: UDP-4-amino-4,6-dideoxy-N-acetyl-beta-L-altrosamine => UDP-2,4-bis(acetamido)-2,4,6-trideoxy-beta-L-altropyranose. Reaction R09842. No gene is listed for this step.
Step 4: UDP-2,4-bis(acetamido)-2,4,6-trideoxy-beta-L-altropyranose => 2,4-Bis(acetamido)-2,4,6-trideoxy-beta-L-altropyranose. UDP-2,4-bis(acetamido)-2,4,6-trideoxy-beta-L-altropyranose + H2O <=> 2,4-Bis(acetamido)-2,4,6-trideoxy-beta-L-altropyranose + UDP (R09834, EC 3.6.1.57). Catalysed by UDP-2,4-diacetamido-2,4,6-trideoxy-beta-L-altropyranose hydrolase: HALO0901.
Step 5: 2,4-Bis(acetamido)-2,4,6-trideoxy-beta-L-altropyranose => Pseudaminic acid. Reaction R09841. No gene is listed for this step.
Step 6: Pseudaminic acid => CMP-pseudaminic acid. Pseudaminic acid + CTP <=> CMP-pseudaminic acid + Diphosphate (R09843, EC 2.7.7.81). Catalysed by pseudaminic acid cytidylyltransferase: HALO0900.

GDP-DDmanHep biosynthesis, sedoheptulose-7P => GDP-DDmanHep (module M01028, partly present):
Step 1: Sedoheptulose 7-phosphate <=> D-glycero-alpha-D-manno-Heptose 7-phosphate (R09769, EC 5.3.1.28). Catalysed by D-sedoheptulose 7-phosphate isomerase: HALO2937.
Step 2: D-glycero-alpha-D-manno-Heptose 7-phosphate => D-glycero-alpha-D-manno-Heptose 1,7-bisphosphate. Reaction R09770. No gene is listed for this step.
Step 3: D-glycero-alpha-D-manno-Heptose 1,7-bisphosphate => D-glycero-alpha-D-manno-Heptose 1-phosphate. D-glycero-alpha-D-manno-Heptose 1,7-bisphosphate + H2O <=> D-glycero-alpha-D-manno-Heptose 1-phosphate + Orthophosphate (R09771, EC 3.1.3.83). Catalysed by D-glycero-D-manno-heptose 1,7-bisphosphate phosphatase: HALO4523.
Step 4: D-glycero-alpha-D-manno-Heptose 1-phosphate => GDP-D-glycero-alpha-D-manno-heptose. Reaction R09772. No gene is listed for this step.

GDP-Man biosynthesis, Man => GDP-Man (module M01015, partly present):
Step 1: D-Mannose => D-Mannose 6-phosphate. Reaction R01326. No gene is listed for this step.
Step 2: D-Mannose 6-phosphate <=> D-Mannose 1-phosphate (R01818, EC 5.4.2.8). Catalysed by phosphomannomutase / phosphoglucomutase: HALO4085.
Step 3: D-Mannose 1-phosphate => GDP-mannose. GTP + D-Mannose 1-phosphate <=> Diphosphate + GDP-mannose (R00885, EC 2.7.7.13). Catalysed by mannose-1-phosphate guanylyltransferase: HALO3476.

Further reactions:
UDP-N-acetyl-alpha-D-glucosamine => UDP-2-acetamido-4-dehydro-2,6-dideoxyglucose. UDP-N-acetyl-alpha-D-glucosamine <=> UDP-2-acetamido-4-dehydro-2,6-dideoxyglucose + H2O (R10266, EC 4.2.1.135). Catalysed by UDP-N-acetylglucosamine 4,6-dehydratase: HALO2669.
D-Glucose 1-phosphate => CDP-glucose. CTP + D-Glucose 1-phosphate <=> Diphosphate + CDP-glucose (R00956, EC 2.7.7.33). Catalysed by glucose-1-phosphate cytidylyltransferase: HALO3387.
CDP-4-dehydro-6-deoxy-D-glucose => CDP-4-dehydro-3,6-dideoxy-D-glucose. CDP-4-dehydro-3,6-dideoxy-D-glucose + NAD+ + H2O <=> CDP-4-dehydro-6-deoxy-D-glucose + NADH + H+ (R03391, EC 1.17.1.1). Catalysed by CDP-4-dehydro-6-deoxyglucose reductase, E3: HALO4044.
CDP-4-dehydro-6-deoxy-D-glucose => CDP-4-dehydro-3,6-dideoxy-D-glucose. CDP-4-dehydro-3,6-dideoxy-D-glucose + NADP+ + H2O <=> CDP-4-dehydro-6-deoxy-D-glucose + NADPH + H+ (R03392, EC 1.17.1.1). Catalysed by CDP-4-dehydro-6-deoxyglucose reductase, E3: HALO4044.
alpha-D-Glucose 6-phosphate <=> D-Fructose 6-phosphate (R13199, EC 5.3.1.9). Catalysed by glucose-6-phosphate isomerase: HALO1984, HALO3041, HALO3187.
UDP-L-arabinose <=> UDP-L-arabinofuranose (R09009, EC 5.4.99.9). Catalysed by UDP-galactopyranose mutase: HALO3195.
N-Acetyl-D-glucosamine => N-Acetyl-alpha-D-glucosamine 1-phosphate. N-Acetyl-D-glucosamine + ATP <=> N-Acetyl-alpha-D-glucosamine 1-phosphate + ADP (R08968, EC 2.7.1.162, 2.7.1.-). Catalysed by N-acetylmuramate 1-kinase: HALO1278.
D-Fructose => D-Fructose 6-phosphate. ATP + D-Fructose <=> ADP + D-Fructose 6-phosphate (R00760, EC 2.7.1.4). Catalysed by fructokinase: HALO2027.

Modules complete in this genome:
CMP-KDO biosynthesis, ribulose-5P => CMP-KDO (M00063)
ADP-LDmanHep biosynthesis, sedoheptulose-7P => ADP-LDmanHep (M00064)
UDP-Glc biosynthesis, Glc => UDP-Glc (M00549)
dTDP-L-Rha biosynthesis, Glc-1P => dTDP-L-Rha (M00793)
UDP-GlcNAc biosynthesis, prokaryotes, Fru-6P => UDP-GlcNAc (M00909)
UDP-MurNAc biosynthesis, Fru-6P => UDP-MurNAc (M00995)
UDP-GlcA/GalA biosynthesis, UDP-Glc => UDP-GlcA => UDP-GalA (M00999)
UDP-MurNAc biosynthesis, anhMurNAc => UDP-MurNAc (M00996)
UDP-Galf biosynthesis, UDP-Glc => UDP-Galf (M01004)
